m9-EX_ser__L_e:14.88Context_Model (extrevaro/e-merlin): Transport, Outer Membrane
Organism: Pseudomonas putida KT2440
15 reactions and 14 genes.
The model file names no subsystems; reactions are grouped by the subsystem or pathway that their identifiers have in BiGG, VMH, KEGG or MetaCyc, so a group may be only a fragment of its pathway.

1. Benzoate transport via diffusion (extracellular to periplasm) (BZtex)
   Benzoate [extracellular space] <=> Benzoate [periplasm]
   Genes: PP_3168

2. Cob(1)alamin transport via ton system (extermal) (CBL1tonex)
   Cob(I)alamin [extracellular space] + H+ [periplasm] => Cob(I)alamin [periplasm] + H+ [cytosol]
   Genes: PP_0525 and PP_5306 and PP_5307 and PP_5308

3. D lysine transport via diffusion  extracellular to periplasm (DLYStex)
   D-Lysine [extracellular space] <=> D-Lysine [periplasm]
   Genes: PP_1206

4. Gallate outer membrane porin transport (GAt1)
   Gallic acid [extracellular space] <=> Gallic acid [periplasm]
   Genes: PP_2517

5. Ferulate transport via diffusion  extracellular to periplasm (FERtex)
   Ferulate [extracellular space] <=> Ferulate [periplasm]

6. Guanine transport via diffusion (extracellular to periplasm) (GUAtex)
   Guanine [extracellular space] <=> Guanine [periplasm]
   Genes: PP_4291 or PP_4293

7. Inosine transport via diffusion (extracellular to periplasm) (INStex)
   Inosine [extracellular space] <=> Inosine [periplasm]
   Genes: PP_4291 or PP_4293

8. Diphosphate transporter  periplasm (PPItex_1)
   Diphosphate [extracellular space] <=> Diphosphate [periplasm]
   Genes: PP_0037

9. Uridine transport via diffusion (extracellular to periplasm) (URItex)
   Uridine [extracellular space] <=> Uridine [periplasm]
   Genes: PP_4291 or PP_4293

10. Vanillin transport via diffusion  extracellular to periplasm (VANLNtex)
   Vanillin [extracellular space] <=> Vanillin [periplasm]
   Genes: PP_3739

11. Vanillate transport via diffusion  extracellular to periplasm (VANLTtex)
   Vanillate [extracellular space] <=> Vanillate [periplasm]
   Genes: PP_1383 or PP_3739

12. Nicotinic acid transport (6HNACtex)
   6-Hydroxynicotinate [extracellular space] <=> 6-Hydroxynicotinate [periplasm]
   Genes: PP_3939

13. Adenosine transport via diffusion (extracellular to periplasm) (ADNtex)
   Adenosine [extracellular space] <=> Adenosine [periplasm]
   Genes: PP_4291 or PP_4293

14. Protocatechuate outher membrane transport (3_4DHBZt2)
   3,4-Dihydroxybenzoate [extracellular space] <=> 3,4-Dihydroxybenzoate [periplasm]
   Genes: PP_1382

15. 4-Hydroxybenzoate transport (extracellular) (4HBZtex)
   4-Hydroxybenzoate [extracellular space] <=> 4-Hydroxybenzoate [periplasm]
   Genes: PP_1383